Path2Models BMID000000140493: Reactions with no subsystem
Organism: Methanocaldococcus jannaschii (strain ATCC 43067 / DSM 2661 / JAL-1 / JCM 10045 / NBRC 100440)
18 reactions and 69 genes.

1. succinate:acceptor oxidoreductase, EC 1.3.99.1
   AH2 + fumarate(2-) ⇌ succinate(2-) + an oxidized electron acceptor  (intracellular)
   Genes: tfrA or tfrB
   KEGG R00412

2. 2-Acetolactate pyruvate-lyase (carboxylating), EC 2.2.1.6
   pyruvate + 2-Hydroxyethyl-ThPP ⇌ H(+) + 2-acetyllactate + Thiamine diphosphate  (intracellular)
   Genes: ilvN or MJ_RS01470 or MJ_RS03495
   KEGG R03050, R04672

3. hydrogen:ferredoxin oxidoreductase, EC 1.12.7.2, 1.12.99.-
   2 H(+) + reduced ferredoxin ⇌ oxidized ferredoxin + H2  (intracellular)
   Genes: MJ_RS01545 or MJ_RS02305 or MJ_RS05140 or MJ_RS05515 or MJ_RS06540 or MJ_RS06965 or MJ_RS06970 or MJ_RS06985 or MJ_RS06990 or MJ_RS06995 or ehbF or MJ_RS07005 or MJ_RS07285 or MJ_RS07290 or ehbP or MJ_RS07795 or MJ_0514_2 or MJ_RS02730 or MJ_RS02735 or MJ_RS02740 or MJ_RS02745 or MJ_RS02750 or MJ_RS02755 or MJ_RS02760 or MJ_RS02765 or MJ_RS02770 or MJ_RS02775 or MJ_0525 or MJ_RS02785 or ehaB or ehaA or vhuD or vhuA or vhuG
   KEGG R00019

4. R09094
   H(+) + formate ⇌ CO(2) + H2  (intracellular)
   Genes: MJ_RS00030 or MJ_RS00035
   KEGG R09094

5. pyruvate:NAD+ 2-oxidoreductase (CoA-acetylating), EC 1.2.1.-, 1.2.1.51, 1.2.4.1, 1.8.1.4, 2.3.1.12
   CoA + pyruvate + NAD(+) ⇌ NADH(2-) + CO(2) + acetyl-CoA(4-)  (intracellular)
   Genes: porB or porA or porD or porC or MJ_RS03365
   KEGG R00209

6. Tetrahydrosarcinapterin + Acetyl-CoA <=> 5-Methyl-H4SPT + CoA + CO, EC 2.3.1.-
   5,6,7,8-tetrahydrosarcinapterin + acetyl-CoA(4-) ⇌ 5-methyltetrahydrosarcinapterin(4-) + CoA + carbon monoxide(1+)  (intracellular)
   Genes: acsC or cdhD or acsB or cdhC or cdhA or cdhB or MJ_RS01390 or MJ_RS01395 or cooS
   KEGG R10219

7. Acetyl-CoA:carbon-dioxide ligase (ADP-forming), EC 6.4.1.2
   acetyl-CoA(4-) + Carboxybiotin-carboxyl-carrier protein ⇌ malonyl-CoA(5-) + Holo-[carboxylase]  (intracellular)
   Genes: MJ_RS06575
   KEGG R04386

8. biotin-carboxyl-carrier-protein:carbon-dioxide ligase (ADP-forming), EC 6.3.4.14
   ATP + bicarbonate + Holo-[carboxylase] ⇌ Carboxybiotin-carboxyl-carrier protein + ADP + phosphate  (intracellular)
   Genes: MJ_RS06575
   KEGG R04385

9. 2-Oxoglutarate dehydrogenase complex, EC 1.2.1.52, 1.2.4.2, 1.8.1.4, 2.3.1.61
   CoA + 2-oxoglutarate + NAD(+) ⇌ NADH(2-) + CO(2) + succinyl-CoA(5-)  (intracellular)
   Genes: MJ_RS00765 or MJ_RS01465 or MJ_RS02840 or MJ_RS02845 or MJ_RS03365
   KEGG R08549

10. 2-oxoglutarate:[dihydrolipoyllysine-residue succinyltransferase]-lipoyllysine 2-oxidoreductase (decarboxylating, acceptor-succinylating), EC 1.2.4.2
   2 H(+) + 2-oxoglutarate + Enzyme N6-(lipoyl)lysine ⇌ CO(2) + [Dihydrolipoyllysine-residue succinyltransferase] S-succinyldihydrolipoyllysine  (intracellular)
   Genes: MJ_RS00765 or MJ_RS01465 or MJ_RS02840 or MJ_RS02845 or MJ_RS03365
   KEGG R01700

11. (1R,2S)-1-hydroxybutane-1,2,4-tricarboxylate:NAD+ oxidoreductase (decarboxylating), EC 1.1.1.87
   H(+) + oxalo-glutarate ⇌ CO(2) + 2-oxoadipate(2-)  (intracellular)
   Genes: aksF
   KEGG R01936

12. RXN-13158.c, EC 1.1.1.85
   NAD(+) + (2R,3S)-3-isopropylmalate(2-) ⇌ NADH(2-) + CO(2) + 4-methyl-2-oxopentanoate  (intracellular)
   Genes: leuB
   KEGG R10052

13. (1R,2S)-1-hydroxybutane-1,2,4-tricarboxylate:NAD+ oxidoreductase (decarboxylating), EC 1.1.1.155, 1.1.1.87
   H(+) + NADH(2-) + oxalo-glutarate ⇌ NAD(+) + (1R,2S)-homoisocitrate  (intracellular)
   Genes: aksF
   KEGG R04862

14. (R)-2-hydroxybutane-1,2,4-tricarboxylate hydro-lyase [(1R,2S)-1-hydroxybutane-1,2,4-tricarboxylate-forming], EC 4.2.1.114
   (1R,2S)-homoisocitrate ⇌ (2R)-homocitrate  (intracellular)
   Genes: hacA or hacB
   KEGG R09720

15. L-Histidinol:NAD+ oxidoreductase, EC 1.1.1.23
   3 H(+) + 2 NADH(2-) + L-histidine zwitterion ⇌ L-histidinol(1+) + H2O + 2 NAD(+)  (intracellular)
   Genes: hisD
   KEGG R01158

16. Coenzyme B:coenzyme M:methanophenazine oxidoreductase, EC 1.8.98.1
   coenzyme M + Coenzyme B ⇌ CoM-S-S-CoB(4-)  (intracellular)
   Genes: hdrB or hdrB or hdrC or hdrC
   KEGG R09092

17. 3-isopropylmalate dehydratase, EC 4.2.1.33
   (2S)-2-isopropylmalate(2-) ⇌ (2R,3S)-3-isopropylmalate(2-)  (intracellular)
   Genes: leuC or leuD
   KEGG R10170

18. BIOMASS_REACTION
   glycine + L-tyrosine zwitterion + L-aspartate(1-) + L-lysinium(1+) + L-threonine zwitterion + L-isoleucine zwitterion + L-leucine zwitterion + L-valine zwitterion + L-argininium(1+) + L-asparagine zwitterion + glutamate(1-) + L-glutamine zwitterion + L-proline + L-histidine zwitterion + L-alanine zwitterion + L-serine + L-cysteine zwitterion + L-methionine zwitterion + L-phenylalanine + L-tryptophan zwitterion + AMP + GMP(3-) + CMP + UMP(2-) + dAMP + dGMP(2-) + dCMP(2-) + dTMP + glycogen + ATP → ADP + phosphate + biomass  (biomass)